Amino sugar and nucleotide sugar metabolism in Lactobacillus crispatus
Subsystem of Lactobacillus crispatus strain UMNLC9 (Tjmoutinho/Lactobacillus), a genome-scale metabolic model of Lactobacillus crispatus. It holds 12 reactions and 9 genes.
The model file names no subsystems; reactions are grouped by the subsystem or pathway that their identifiers have in BiGG, VMH, KEGG or MetaCyc, so a group may be only a fragment of its pathway.

- CDPparatose <=> CDPtyvelose in the cytosol. CDP-3,6-dideoxy-D-glucose 2-epimerase (EC 5.1.3.10), encoded by 47770__SBML_DOTHSBML_DOT__peg_._1178.
- H2O + N-Acetyl-D-glucosamine 6-phosphate <=> Acetate + D-Glucosamine phosphate in the cytosol. N-Acetyl-D-glucosamine-6-phosphate amidohydrolase (EC 3.5.1.25), encoded by 47770__SBML_DOTHSBML_DOT__peg_._666.
- H2O + D-Glucosamine phosphate => NH3 + D-fructose-6-phosphate in the cytosol. D-glucosamine-6-phosphate aminohydrolase (ketol isomerizing) (EC 3.5.99.6), encoded by 47770__SBML_DOTHSBML_DOT__peg_._79.
- D-Glucosamine1-phosphate <=> D-Glucosamine phosphate in the cytosol. D-Glucosamine 1-phosphate 1,6-phosphomutase (EC 5.4.2.10), encoded by 47770__SBML_DOTHSBML_DOT__peg_._182.
- NADP + UDP-MurNAc <=> NADPH + H+ + UDP-N-acetylglucosamine enolpyruvate in the cytosol. UDP-N-acetylmuramate:NADP+ oxidoreductase (EC 1.1.1.158, 1.3.1.98), encoded by 47770__SBML_DOTHSBML_DOT__peg_._189.
- UDP-N-acetylglucosamine + Phosphoenolpyruvate <=> Phosphate + UDP-N-acetylglucosamine enolpyruvate in the cytosol. Phosphoenolpyruvate:UDP-N-acetyl-D-glucosamine 1-carboxyvinyl-transferase (EC 2.5.1.7), encoded by 47770__SBML_DOTHSBML_DOT__peg_._1310.
- Acetyl-CoA + D-Glucosamine1-phosphate => CoA + H+ + N-Acetyl-D-glucosamine1-phosphate in the cytosol. Acetyl-CoA:D-glucosamine-1-phosphate N-acetyltransferase (EC 2.3.1.157), encoded by 47770__SBML_DOTHSBML_DOT__peg_._1320 and 47770__SBML_DOTHSBML_DOT__peg_._1320.
- UTP + N-Acetyl-D-glucosamine1-phosphate <=> PPi + UDP-N-acetylglucosamine in the cytosol. UTP:N-acetyl-alpha-D-glucosamine-1-phosphate uridylyltransferase (EC 2.7.7.23), encoded by 47770__SBML_DOTHSBML_DOT__peg_._1320 and 47770__SBML_DOTHSBML_DOT__peg_._1320.
- H2O + UDP-N-acetylglucosamine => UDP + N-Acetyl-D-mannosamine in the cytosol. UDP-N-acetyl-D-glucosamine 2-epimerase (EC 3.2.1.183, 5.1.3.14), encoded by 47770__SBML_DOTHSBML_DOT__peg_._1178.
- UDP-N-acetylglucosamine <=> UDP-N-acetyl-D-galactosamine in the cytosol. UDP-N-acetyl-D-glucosamine 4-epimerase (EC 5.1.3.2, 5.1.3.7), encoded by 47770__SBML_DOTHSBML_DOT__peg_._994.
- UDP-N-acetylglucosamine <=> UDP-N-acetyl-D-mannosamine in the cytosol. UDP-N-acetyl-D-glucosamine 2-epimerase (EC 5.1.3.14), encoded by 47770__SBML_DOTHSBML_DOT__peg_._1178.
- ATP + D-Galacturonate <=> ADP + H+ + D-Galacturonate 1-phosphate in the cytosol. ATP:D-galacturonate 1-phosphotransferase (EC 2.7.1.44), encoded by 47770__SBML_DOTHSBML_DOT__peg_._354.

Genes: 47770__SBML_DOTHSBML_DOT__peg_._1178, 47770__SBML_DOTHSBML_DOT__peg_._994, 47770__SBML_DOTHSBML_DOT__peg_._666, 47770__SBML_DOTHSBML_DOT__peg_._79, 47770__SBML_DOTHSBML_DOT__peg_._189, 47770__SBML_DOTHSBML_DOT__peg_._1310, 47770__SBML_DOTHSBML_DOT__peg_._1320, 47770__SBML_DOTHSBML_DOT__peg_._354, 47770__SBML_DOTHSBML_DOT__peg_._182